525284.18 (emmamglass/Gardnerella_Pangenome), a genome-scale metabolic model of Gardnerella vaginalis ATCC 14019: subsystems with one or two reactions
The model file names no subsystems; reactions are grouped by the subsystem or pathway that their identifiers have in BiGG, VMH, KEGG or MetaCyc, so a group may be only a fragment of its pathway.
Gene identifiers with a prefix, such as rrs:RoseRS_2559, appear to be sequence matches in KEGG and can belong to other species.

D-Alanine metabolism
1. ALAR (rxn38030_c), EC 5.1.1.1
   L-Alanine <-> D-Alanine  (cytosol)
   Genes: rrs:RoseRS_2559 or coa:DR71_1499 or gvg:HMPREF0421_20911
2. ALAALAr (rxn38070_c), EC 6.3.2.4
   ATP + 2 D-Alanine -> ADP + Phosphate + H+ + Ala-Ala  (cytosol)
   Genes: gvg:HMPREF0421_20313

Taurine and hypotaurine metabolism
1. Acetyl-Coa:Phosphate Acetyltransferase (rxn34298_c), EC 2.3.1.8
   Acetyl-CoA + Phosphate <-> Acetylphosphate + CoA  (cytosol)
   Genes: gvg:HMPREF0421_20575
2. Acetate Kinase (Ec:2.7.2.1) (rxn34299_c), EC 2.7.2.15
   ATP + Acetate <-> ADP + Acetylphosphate  (cytosol)
   Genes: gvg:HMPREF0421_20574

Biosynthesis of unsaturated fatty acids
1. rxn07573 (rxn07573_c), EC 1.1.1.-
   3-Oxostearoyl-CoA + NADPH + H+ <-> 3-Hydroxystearoyl-CoA + NADP  (cytosol)
   Genes: gvh:HMPREF9231_0565

ribose phosphorylation
1. D-Ribose Pyranase (rxn11775_c), EC 5.-.-.-, 5.4.99.-, 5.4.99.62
   Ribose <-> beta-D-Ribofuranose  (cytosol)
   Genes: gvg:HMPREF0421_20201
2. Deoxyribokinase (rxn37018_c), EC 2.7.1.15
   ATP + beta-D-Ribofuranose <-> ADP + H+ + ribose-5-phosphate  (cytosol)

Chloroalkane and chloroalkene degradation
1. cis-3-Chloro-2-propene-1-ol:NAD+ oxidoreductase (rxn14089_c), EC 1.1.1.1
   cis-3-Chloro-2-propene-1-ol + NAD <-> cis-3-Chloroallyl aldehyde + NADH + H+  (cytosol)
   Genes: gvg:HMPREF0421_21285 or gvg:HMPREF0421_20841
2. Reduced Ferredoxin:Acetylene Oxidoreductase (Atp-Hydrolysing) (rxn06926_c), EC 1.18.6.1
   Ethyne + H2O + ATP + H+ + Reducedferredoxin <-> Ethylene + ADP + Phosphate + Oxidizedferredoxin  (cytosol)
   Genes: cyp:PCC8801_1785

Naphthalene degradation
1. Alcohol:Nad+ Oxidoreductase (rxn31891_c), EC 1.1.1.1
   (2-Naphthyl)methanol + NAD <-> 2-Naphthaldehyde + NADH + H+  (cytosol)
   Genes: gvg:HMPREF0421_21285 or gvg:HMPREF0421_20841
2. 1-Hydroxymethylnaphthalene:Nad+ Oxidoreductase (rxn04726_c), EC 1.1.1.1
   1-Naphthalenemethanol + NAD <-> 1-Naphthaldehyde + NADH + H+  (cytosol)
   Genes: gvg:HMPREF0421_21285 or gvg:HMPREF0421_20841

Fatty Acid Degradation
1. primary_alcohol:NAD+ oxidoreductase (rxn05871_c), EC 1.1.1.1, 1.1.1.71
   1-Alcohol + NAD <-> RCHO + NADH + H+  (cytosol)
   Genes: gvg:HMPREF0421_21285 or gvg:HMPREF0421_20841
2. Acetyl-Coa C-Acyltransferase, Putative / 3-Ketoacyl-Coa Thiolase, Putative (rxn31210_c), EC 2.3.1.9
   2 Acetyl-CoA <-> CoA + Acetoacetyl-CoA  (cytosol)
   Genes: gvg:HMPREF0421_21107

Butanoate metabolism
1. butanal dehydrogenase (rxn34627_c), EC 1.2.1.10, 1.2.1.57, 1.2.1.87
   Butanal + NAD + CoA <-> Butyryl-CoA + NADH + H+  (cytosol)
   Genes: gvg:HMPREF0421_21285
2. 4-Hydroxybutanoate:NAD+ oxidoreductase (rxn38972_c), EC 1.1.1.61, 1.2.1.16
   4-Oxobutanoate + NADH + H+ <-> 4-Hydroxybutanoate + NAD  (cytosol)
   Genes: gvg:HMPREF0421_21009

Citrate cycle (TCA cycle)
1. Fumarate Hydratase (rxn33856_c), EC 4.2.1.2
   L-Malate <-> Fumarate + H2O  (cytosol)
   Genes: ccv:CCV52592_0433
2. Complex_II (rxn30643_c), EC 1.3.5.1
   Succinate + Q <-> QH2 + Fumarate  (cytosol)
   Genes: gvg:HMPREF0421_20964 or gvg:HMPREF0421_20564

molybdenum cofactor biosynthesis
1. ATP:molybdopterin adenylyltransferase (rxn16574_c), EC 2.7.7.75
   Molybdopterin + ATP <-> 5'-O-{[({[(5aR,8R,9aR)-2-amino-4-oxo-6-sulfanyl-7-sulfido-3,5,5a,8,9a,10-hexahydro-4H-pyrano[3,2-g]pteridin-8-yl]methoxy}phosphinato)oxy]phosphinato}adenosine + PPi  (cytosol)
   Genes: bbay:A4V04_07180
2. Adenylyl-Molybdopterin:Molybdate Molybdate Transferase (Amp-Forming) (rxn16583_c), EC 2.10.1.1
   Molybdate + 5'-O-{[({[(5aR,8R,9aR)-2-amino-4-oxo-6-sulfanyl-7-sulfido-3,5,5a,8,9a,10-hexahydro-4H-pyrano[3,2-g]pteridin-8-yl]methoxy}phosphinato)oxy]phosphinato}adenosine + H+ <-> Mo-molybdopterin + H2O + AMP  (cytosol)
   Genes: lxl:KDY119_02433 or iva:Isova_2221 or aai:AARI_04680

cyanate degradation
1. Carbonic acid hydro-lyase (rxn37640_c), EC 4.2.1.1
   H+ + H2CO3 <-> H2O + CO2  (cytosol)
   Genes: gvg:HMPREF0421_20156 or cyj:Cyan7822_5776

Cyanoamino acid metabolism
1. (R)-Prunasin beta-D-glucohydrolase (rxn15343_c), EC 3.2.1.118
   H2O + (R)-Prunasin <-> Mandelonitrile + ALPHA-D-GLUCOSE  (cytosol)
   Genes: noa:BKM31_32915 or now:GBF35_11770
2. amygdalin beta-glucosidase (rxn15387_c), EC 3.2.1.117
   (R)-Prunasin + ALPHA-D-GLUCOSE <-> (R)-Amygdalin + H2O  (cytosol)
   Genes: noa:BKM31_32915 or now:GBF35_11770

Phenylpropanoid biosynthesis
1. Beta-D-Glucosyl-2-Coumarinate Glucohydrolase (rxn33569_c), EC 3.2.1.21
   beta-D-Glucosyl-2-coumarinate + H2O <-> 2-Coumarinate + beta-D-Glucose  (cytosol)
   Genes: noa:BKM31_32915 or now:GBF35_11770

Synthesis and degradation of ketone bodies
1. Hydroxymethylglutaryl Coa Synthase, Mitochondrial (rxn30395_c), EC 2.3.3.10, 4.1.3.5
   Acetoacetyl-CoA + H2O + Acetyl-CoA -> HMG-CoA + CoA + H+  (cytosol)
   Genes: gvg:HMPREF0421_21109

Ascorbate and aldarate metabolism
1. rxn07486 (rxn07486_c), EC 2.7.1.69
   L-Ascorbate + Protein N-pros-phosphohistidine <-> L-Ascorbate 6-phosphate + Protein histidine  (cytosol)
   Genes: gvg:HMPREF0421_20893

N-Glycan biosynthesis
1. GDPmannose:dolichyl-phosphate O-beta-D-mannosyltransferase (rxn05918_c), EC 2.4.1.83
   GDP-mannose + Dolichyl phosphate + H+ <-> Dolichyl phosphate D-mannose + GDP  (cytosol)
   Genes: dti:Desti_4859

lactose degradation II
1. 3-Ketolactose Hydrolase (rxn38162_c), EC 3.2.1.23
   3-Ketolactose + H2O <-> 3-Keto-beta-D-galactose + beta-D-Glucose  (cytosol)
   Genes: gvg:HMPREF0421_20100 or lrs:PX52LOC_03356 or bbp:BBPR_0482 or alus:STSP2_02529

enterobacterial common antigen biosynthesis
1. Udp-N-Acetyl-D-Glucosamine:Undecaprenyl-Phosphate N-Acetyl-D-Glucosamine Phosphotransferase (rxn08040_c), EC 2.7.8.33
   UDP-N-acetylglucosamine + Undecaprenylphosphate <-> Undecaprenyl diphospho N-acetyl-glucosamine + UMP  (cytosol)
   Genes: gvg:HMPREF0421_20944

Retinol metabolism
1. Retinol Dehydrogenase (rxn32074_c), EC 1.1.1.1, 1.1.1.105
   Retinol + NAD <-> Retinal + NADH + H+  (cytosol)
   Genes: gvg:HMPREF0421_20841

Biotin metabolism
1. Biotin:CoA ligase (AMP-forming) (rxn00792_c), EC 6.2.1.11, 6.3.4.10, 6.3.4.11
   BIOT + ATP -> Biotinyl-5-AMP + PPi  (cytosol)
   Genes: gvg:HMPREF0421_20364 or dga:DEGR_01000
2. Biotinyl-5'-AMP:apo-[carboxylase] ligase (AMP-forming) (rxn06864_c), EC 6.3.4.10, 6.3.4.11, 6.3.4.15
   Apo-[carboxylase] + Biotinyl-5-AMP <-> Holo-[carboxylase] + AMP + 2 H+  (cytosol)
   Genes: gvg:HMPREF0421_20364 or dga:DEGR_01000

phenazine-1-carboxylate biosynthesis
1. (2S)-2-Amino-4-Deoxychorismate:L-Glutamate Aminotransferase (rxn13801_c), EC 2.6.1.86
   L-Glutamine + Chorismate <-> 2-amino-2-deoxyisochorismic acid + L-Glutamate  (cytosol)
   Genes: mste:MSTE_00260

Histidine metabolism
1. 5-Amino-2-oxopentanoate:2-oxoglutarate aminotransferase (rxn38148_c), EC 2.6.1.9
   imidazole acetol-phosphate + L-Glutamate <-> L-histidinol-phosphate + 2-Oxoglutarate  (cytosol)
   Genes: gvg:HMPREF0421_21299
2. L-Histidine Carboxy-Lyase (Histamine-Forming) (rxn32344_c), EC 4.1.1.22, 4.1.1.28
   H+ + L-Histidine -> Histamine + CO2  (cytosol)

Steroid hormone biosynthesis
1. Estrone 3-sulfate sulfohydrolase (rxn02798_c), EC 3.1.6.1, 3.1.6.2
   Estrone 3-sulfate + H2O -> Estrone + Sulfate + H+  (cytosol)
   Genes: vir:X953_15095

Biosynthesis of ansamycins
1. 1-deoxy-1-imino-D-erythrose 4-phosphate synthase (rxn38499_c), EC 2.2.1.1
   Aminofructose 6-phosphate + ribose-5-phosphate <-> Iminoerythrose 4-phosphate + Sedoheptulose7-phosphate  (cytosol)
   Genes: gvg:HMPREF0421_20791

Zeatin biosynthesis
1. delta2-isopentenyl-diphosphate:tRNA isopentenyltransferase (rxn14073_c), EC 2.5.1.75
   tRNA + DMAPP <-> tRNA containing 6-isopentenyladenosine + PPi  (cytosol)
   Genes: gvg:HMPREF0421_20581

base-degraded thiamine salvage
1. 4-amino-5-aminomethyl-2-methylpyrimidine aminohydrolase (rxn16839_c), EC 3.5.99.2
   NH3 + Toxopyrimidine -> (4-amino-2-methylpyrimidin-5-yl)methanaminium + H2O + H+  (cytosol)
   Genes: gvg:HMPREF0421_21010

Glycosphingolipid biosynthesis - ganglio series
1. N-Acetyl-D-galactosaminyl-(N-acetylneuraminyl)-D-galactosyl-D- glucosylceramide N-acetylhexosaminohydrolase (rxn15478_c), EC 3.2.1.52
   GM2 + H2O <-> N-Acetyl-beta-D-galactosamine + GM3  (cytosol)
   Genes: acel:acsn021_26320 or vig:BKP57_05100 or gdj:Gdia_1396

Caprolactam degradation
1. epsilon-Caprolactone lactonohydrolase (rxn02663_c), EC 3.1.1.-, 3.1.1.17
   2-Oxepanone + H2O -> 6-Hydroxyhexanoate + H+  (cytosol)
   Genes: lmoi:VV02_08280

Styrene degradation
1. Acrylamidase (rxn38278_c), EC 3.5.1.4
   Acrylamide + H2O -> Acrylate + NH3  (cytosol)
   Genes: lagg:B0E33_10030 or vei:Veis_0353

Nitrotoluene degradation
1. rxn07824 (rxn07824_c), EC 1.12.99.6, 1.2.7.1, 1.2.99.2
   2,4-Diamino-6-nitrotoluene <-> 2,4-Diamino-6-hydroxylaminotoluene  (cytosol)
   Genes: cthm:CFE_0172

Glutathione metabolism
1. Cytosol Aminopeptidase (rxn31689_c), EC 3.4.11.1, 3.4.11.2, 3.4.11.23
   R-S-Cysteinylglycine + H2O <-> R-S-Alanine + Glycine  (cytosol)
   Genes: gvg:HMPREF0421_21190
2. L-cysteinylglycine dipeptidase (rxn32991_c), EC 3.4.11.1, 3.4.11.2, 3.4.11.23
   Cys-Gly + H2O <-> Glycine + L-Cysteine  (cytosol)
   Genes: gvg:HMPREF0421_21190

Butirosin and neomycin biosynthesis
1. FMN reductase (rxn13939_c), EC 1.5.1.-, 1.5.1.29, 1.5.1.38
   NADPH + FMN + H+ <-> FMNH2 + NADP  (cytosol)
   Genes: gvg:HMPREF0421_20229

superpathway of seleno-compound metabolism
1. O3-Acetyl-L-serine acetate-lyase (adding hydrogen sulfide) (rxn35480_c), EC 2.5.1.47
   O-Acetyl-L-serine + Selenide <-> Acetate + Selenocysteine  (cytosol)
   Genes: gvg:HMPREF0421_21031 or pfla:Pflav_073950

Sulfur metabolism
1. alkanesulfonate, reduced-FMN:oxygen oxidoreductase (rxn07204_c), EC 1.14.14.5
   Alkanesulfonate + O2 + FMNH2 <-> H2O + FMN + Sulfite + RCHO  (cytosol)
   Genes: pam:PANA_1376

Fatty acid elongation
1. Acetyl-Coa C-Acyltransferase, Putative / 3-Ketoacyl-Coa Thiolase, Putative (rxn19980_c), EC 2.3.1.16, 2.3.1.9
   Acetyl-CoA + Butyryl-CoA <-> 3-Oxohexanoyl-CoA + CoA  (cytosol)
   Genes: gvg:HMPREF0421_21107

S-methyl-5'-thioadenosine degradation III
1. S-Methyl-5'-Thioadenosine Amidohydrolase (rxn16503_c), EC 3.5.4.31
   H2O + H+ + 5-Methylthioadenosine <-> 5'-Deoxy-5'-methylthioinosine + NH3  (cytosol)
   Genes: ddl:Desdi_2652

Chlorocyclohexane and chlorobenzene degradation
1. Chloroacetic acid halidohydrolase (rxn03599_c), EC 3.8.1.2, 3.8.1.3
   Chloroacetic acid + H2O <-> H+ + Cl- + Glycolate  (cytosol)
   Genes: gvg:HMPREF0421_20683

indolmycin biosynthesis
1. rxn46162_c, EC 2.6.1.99
   Pyruvate + L-Tryptophan -> L-Alanine  (cytosol)

sulfide oxidation IV (metazoa)
1. rxn40668_c
   GSH + H2S2O3 <-> S-Sulfanylglutathione + Sulfite  (cytosol)

pyridoxal 5'-phosphate biosynthesis II
1. Pyridoxal 5'-Phosphate Synthase (Glutamine Hydrolyzing) (rxn21635_c), EC 4.3.3.6
   L-Glutamine + ribose-5-phosphate + Glyceraldehyde3-phosphate -> 3 H2O + Phosphate + Pyridoxal phosphate + L-Glutamate + H+  (cytosol)

lovastatin biosynthesis
1. Acyl-Coa:Malonyl-Coa C-Acyltransferase (Decarboxylating, Oxoacyl- And Enoyl-Reducing, Thioester-Hydrolysing) (rxn07217_c), EC 2.3.1.161
   11 NADPH + S-Adenosyl-L-methionine + Acetyl-CoA + 18 H+ + 8 Malonyl-CoA -> Dihydromonacolin L + 6 H2O + 11 NADP + 9 CoA + 8 CO2 + S-Adenosyl-homocysteine  (cytosol)

yersiniabactin biosynthesis
1. rxn44229_c
   (salicyl)adenylate + 6 NADPH + 3 S-Adenosyl-L-methionine + 3 H+ + Malonyl-CoA + 3 L-Cysteine <-> Yersiniabactin + 8 H2O + 6 NADP + CoA + AMP  (cytosol)
2. yersiniabactin synthase (rxn21403_c)
   (salicyl)adenylate + NADPH + 3 S-Adenosyl-L-methionine + 8 H+ + Malonyl-CoA + 3 L-Cysteine -> Yersiniabactin + 8 H2O + NADP + CoA + AMP + 3 S-Adenosyl-homocysteine  (cytosol)

superpathway of coenzyme A biosynthesis III (mammals)
1. type III pantothenate kinase (rxn42076_c), EC 2.7.1.33
   ADP + H+ -> ATP + PAN  (cytosol)

superpathway of indole-3-acetate conjugate biosynthesis
1. rxn46381_c
   ATP + L-Leucine + Indoleacetate -> PPi + AMP + H+  (cytosol)

L-methionine biosynthesis I
1. rxn42332_c
   (2R)-2-azaniumyl-4-{[(2R)-2-azaniumyl-2-carboxylatoethyl]sulfanyl}butanoate <-> Homocysteine + Dehydroalanine  (cytosol)

superpathway of chorismate metabolism
1. rxn47399_c, EC 2.6.1.85
   L-Glutamate -> L-Glutamine + Chorismate  (cytosol)

Steroid biosynthesis
1. (S)-2,3-Epoxysqualene mutase (cyclizing, cycloartenol-forming) (rxn02291_c), EC 5.4.99.8
   Squalene 2,3-oxide <-> Cycloartenol  (cytosol)

hydrogen sulfide biosynthesis II (mammalian)
1. rxn45238_c
   L-Cysteine <-> H2S + (2R)-2-azaniumyl-4-{[(2R)-2-azaniumyl-2-carboxylatoethyl]sulfanyl}butanoate  (cytosol)

assimilatory sulfate reduction II
1. SULFITE-REDUCTASE-FERREDOXIN-RXN (rxn27266_c), EC 1.8.7.1
   3 H2O + H2S + 6 Oxidized-ferredoxins <-> 6 H+ + Sulfite + 6 Reduced-ferredoxins  (cytosol)

sulfur oxidation II (Fe+3-dependent)
1. SULFFEOXIDO-RXN (rxn27262_c)
   3 H2O + 4 fe3 + S-Sulfanylglutathione -> GSH + 5 H+ + Sulfite + 4 Fe2+  (cytosol)

oleate biosynthesis III (cyanobacteria)
1. glycerol-3-phosphate acyltransferase (C18:0) (rxn34959_c)
   Glycerol-3-phosphate + Stearoyl-[acyl-carrier protein] <-> ACP + 1-octadecanoyl-sn-glycerol 3-phosphate  (cytosol)

hydrogen production I
1. bifurcating [FeFe] hydrogenase (rxn22535_c), EC 1.12.1.4
   NAD + 2 H2 + 2 Oxidized-ferredoxins <-> NADH + 3 H+ + 2 Reduced-ferredoxins  (cytosol)

nitrogen fixation I (ferredoxin)
1. NITROGENASE-RXN (rxn20289_c), EC 1.18.6.1
   16 H2O + 16 ATP + N2 + 8 Reduced-ferredoxins <-> 16 ADP + 16 Phosphate + 2 NH3 + 6 H+ + H2 + 8 Oxidized-ferredoxins  (cytosol)

heptadecane biosynthesis
1. long-chain-fatty-acid-[acyl-carrier-protein] ligase (18:0) (rxn34745_c)
   ATP + ocdca + ACP <-> PPi + AMP + H+ + Stearoyl-[acyl-carrier protein]  (cytosol)